One subsystem of MIT1002_2OrMore_SEED_model (C-CoMP-STC/GEM-mit1002), a genome-scale metabolic model of Alteromonas macleodii: 3 reactions and 2 genes.
The model file names no subsystems; reactions are grouped by the subsystem or pathway that their identifiers have in BiGG, VMH, KEGG or MetaCyc, so a group may be only a fragment of its pathway.

reaction | equation | compartment | EC | gene rule | PMID
3-methylcrotonyl-CoA:acetyl-CoA C-acyltransferase | CoA + 5-Methyl-3-oxo-4-hexenoyl-CoA ⇌ Acetyl-CoA + H+ + Dimethylacryloyl-CoA | cytosol_0 | 2.3.1.-, 2.3.1.16 | MIT1002_00574 | -
7-methyl-3-oxo-6-octenoyl-CoA:acetyl-CoA C-acyltransferase | CoA + 7-Methyl-3-oxo-6-octenoyl-CoA ⇌ Acetyl-CoA + 5-Methylhex-4-enoyl-CoA | cytosol_0 | 2.3.1.-, 2.3.1.16 | MIT1002_00574 | -
3 hydroxy 3 4 methylpent 3 en 1 ylglutaryl CoA acetate lyase 7 methyl 3 oxooct 6 enoyl CoA forming | 3-Hydroxy-3-(4-methylpent-3-en-1-yl)glutaryl-CoA ⇌ Acetate + 7-Methyl-3-oxo-6-octenoyl-CoA | cytosol_0 | 4.1.3.26, 4.1.3.4 | MIT1002_01665 | -

Subsystem: Geraniol degradation